Pathway: Fatty acid metabolism - Nonlabens tegetincola
KEGG pathway nsd01212
Organism: Nonlabens tegetincola (Prokaryotes > Bacteria > Bacteroidota > Nonlabens)
The steps and any description are KEGG's general ones. This genome's genes are matched to them by orthology.
Only part of this genome's gene assignments is listed here.
Class: Pathway map

[Fatty acid biosynthesis, elongation (module M00083, complete in this genome)]
(1) Acetyl-[acyl-carrier protein] + Malonyl-[acyl-carrier protein] => Acetoacetyl-[acp]. Acetyl-[acyl-carrier protein] + Malonyl-[acyl-carrier protein] <=> Acetoacetyl-[acp] + CO2 + Acyl-carrier protein (R04355, EC 2.3.1.179). Catalysed by 3-oxoacyl-[acyl-carrier-protein] synthase II: BST91_12070.
(2) Acetoacetyl-[acp] => (3R)-3-Hydroxybutanoyl-[acyl-carrier protein]. Reaction R04533.
(3) (3R)-3-Hydroxybutanoyl-[acyl-carrier protein] => But-2-enoyl-[acyl-carrier protein]. Reaction R04428.
(4) But-2-enoyl-[acyl-carrier protein] => Butyryl-[acp]. Butyryl-[acp] + NAD+ <=> But-2-enoyl-[acyl-carrier protein] + NADH + H+ (R04429, EC 1.3.1.9). Catalysed by enoyl-[acyl-carrier protein] reductase I: BST91_06965. Alternatively: Butyryl-[acp] + NADP+ <=> But-2-enoyl-[acyl-carrier protein] + NADPH + H+ (R04430, EC 1.3.1.10). Catalysed by enoyl-[acyl-carrier protein] reductase I: BST91_06965.
(5) Butyryl-[acp] + Malonyl-[acyl-carrier protein] => 3-Oxohexanoyl-[acp]. Butyryl-[acp] + Malonyl-[acyl-carrier protein] <=> 3-Oxohexanoyl-[acp] + CO2 + Acyl-carrier protein (R04952, EC 2.3.1.179). Catalysed by 3-oxoacyl-[acyl-carrier-protein] synthase II: BST91_12070.
(6) 3-Oxohexanoyl-[acp] => (3R)-3-Hydroxyhexanoyl-[acyl-carrier protein]. Reaction R04953.
(7) (3R)-3-Hydroxyhexanoyl-[acyl-carrier protein] => trans-Hex-2-enoyl-[acp]. Reaction R04954.
(8) trans-Hex-2-enoyl-[acp] => Hexanoyl-[acp]. Hexanoyl-[acp] + NAD+ <=> trans-Hex-2-enoyl-[acp] + NADH + H+ (R04955, EC 1.3.1.9). Catalysed by enoyl-[acyl-carrier protein] reductase I: BST91_06965. Alternatively: Hexanoyl-[acp] + NADP+ <=> trans-Hex-2-enoyl-[acp] + NADPH + H+ (R04956, EC 1.3.1.10). Catalysed by enoyl-[acyl-carrier protein] reductase I: BST91_06965.
(9) Hexanoyl-[acp] + Malonyl-[acyl-carrier protein] => 3-Oxooctanoyl-[acp]. Hexanoyl-[acp] + Malonyl-[acyl-carrier protein] <=> 3-Oxooctanoyl-[acp] + CO2 + Acyl-carrier protein (R04957, EC 2.3.1.179). Catalysed by 3-oxoacyl-[acyl-carrier-protein] synthase II: BST91_12070.
(10) 3-Oxooctanoyl-[acp] => (3R)-3-Hydroxyoctanoyl-[acyl-carrier protein]. Reaction R04536.
(11) (3R)-3-Hydroxyoctanoyl-[acyl-carrier protein] => trans-Oct-2-enoyl-[acp]. Reaction R04537.
(12) trans-Oct-2-enoyl-[acp] => Octanoyl-[acp]. Octanoyl-[acp] + NAD+ <=> trans-Oct-2-enoyl-[acp] + NADH + H+ (R04958, EC 1.3.1.9). Catalysed by enoyl-[acyl-carrier protein] reductase I: BST91_06965. Alternatively: Octanoyl-[acp] + NADP+ <=> trans-Oct-2-enoyl-[acp] + NADPH + H+ (R04959, EC 1.3.1.10). Catalysed by enoyl-[acyl-carrier protein] reductase I: BST91_06965.
(13) Octanoyl-[acp] + Malonyl-[acyl-carrier protein] => 3-Oxodecanoyl-[acp]. Octanoyl-[acp] + Malonyl-[acyl-carrier protein] <=> 3-Oxodecanoyl-[acp] + CO2 + Acyl-carrier protein (R04960, EC 2.3.1.179). Catalysed by 3-oxoacyl-[acyl-carrier-protein] synthase II: BST91_12070.
(14) 3-Oxodecanoyl-[acp] => (3R)-3-Hydroxydecanoyl-[acyl-carrier protein]. Reaction R04534.
(15) (3R)-3-Hydroxydecanoyl-[acyl-carrier protein] => trans-Dec-2-enoyl-[acp]. Reaction R04535.
(16) trans-Dec-2-enoyl-[acp] => Decanoyl-[acp]. Decanoyl-[acp] + NAD+ <=> trans-Dec-2-enoyl-[acp] + NADH + H+ (R04961, EC 1.3.1.9). Catalysed by enoyl-[acyl-carrier protein] reductase I: BST91_06965. Alternatively: Decanoyl-[acp] + NADP+ <=> trans-Dec-2-enoyl-[acp] + NADPH + H+ (R04962, EC 1.3.1.10). Catalysed by enoyl-[acyl-carrier protein] reductase I: BST91_06965.
(17) Decanoyl-[acp] + Malonyl-[acyl-carrier protein] => 3-Oxododecanoyl-[acp]. Decanoyl-[acp] + Malonyl-[acyl-carrier protein] <=> 3-Oxododecanoyl-[acp] + CO2 + Acyl-carrier protein (R04963, EC 2.3.1.179). Catalysed by 3-oxoacyl-[acyl-carrier-protein] synthase II: BST91_12070.
(18) 3-Oxododecanoyl-[acp] => (3R)-3-Hydroxydodecanoyl-[acyl-carrier protein]. Reaction R04964.
(19) (3R)-3-Hydroxydodecanoyl-[acyl-carrier protein] => trans-Dodec-2-enoyl-[acp]. Reaction R04965.
(20) trans-Dodec-2-enoyl-[acp] => Dodecanoyl-[acyl-carrier protein]. Dodecanoyl-[acyl-carrier protein] + NAD+ <=> trans-Dodec-2-enoyl-[acp] + NADH + H+ (R04724, EC 1.3.1.9). Catalysed by enoyl-[acyl-carrier protein] reductase I: BST91_06965. Alternatively: Dodecanoyl-[acyl-carrier protein] + NADP+ <=> trans-Dodec-2-enoyl-[acp] + NADPH + H+ (R04725, EC 1.3.1.10). Catalysed by enoyl-[acyl-carrier protein] reductase I: BST91_06965.
(21) Dodecanoyl-[acyl-carrier protein] + Malonyl-[acyl-carrier protein] => 3-Oxotetradecanoyl-[acp]. Dodecanoyl-[acyl-carrier protein] + Malonyl-[acyl-carrier protein] <=> 3-Oxotetradecanoyl-[acp] + CO2 + Acyl-carrier protein (R04726, EC 2.3.1.179). Catalysed by 3-oxoacyl-[acyl-carrier-protein] synthase II: BST91_12070.
(22) 3-Oxotetradecanoyl-[acp] => (3R)-3-Hydroxytetradecanoyl-[acyl-carrier protein]. Reaction R04566.
(23) (3R)-3-Hydroxytetradecanoyl-[acyl-carrier protein] => trans-Tetradec-2-enoyl-[acp]. Reaction R04568.
(24) trans-Tetradec-2-enoyl-[acp] => Tetradecanoyl-[acp]. Tetradecanoyl-[acp] + NAD+ <=> trans-Tetradec-2-enoyl-[acp] + NADH + H+ (R04966, EC 1.3.1.9). Catalysed by enoyl-[acyl-carrier protein] reductase I: BST91_06965. Alternatively: Tetradecanoyl-[acp] + NADP+ <=> trans-Tetradec-2-enoyl-[acp] + NADPH + H+ (R04967, EC 1.3.1.10). Catalysed by enoyl-[acyl-carrier protein] reductase I: BST91_06965.
(25) Tetradecanoyl-[acp] + Malonyl-[acyl-carrier protein] => 3-Oxohexadecanoyl-[acp]. Tetradecanoyl-[acp] + Malonyl-[acyl-carrier protein] <=> 3-Oxohexadecanoyl-[acp] + CO2 + Acyl-carrier protein (R04968, EC 2.3.1.179). Catalysed by 3-oxoacyl-[acyl-carrier-protein] synthase II: BST91_12070.
(26) 3-Oxohexadecanoyl-[acp] => (3R)-3-Hydroxypalmitoyl-[acyl-carrier protein]. Reaction R04543.
(27) (3R)-3-Hydroxypalmitoyl-[acyl-carrier protein] => trans-Hexadec-2-enoyl-[acp]. Reaction R04544.
(28) trans-Hexadec-2-enoyl-[acp] => Hexadecanoyl-[acp]. Hexadecanoyl-[acp] + NAD+ <=> trans-Hexadec-2-enoyl-[acp] + NADH + H+ (R04969, EC 1.3.1.9). Catalysed by enoyl-[acyl-carrier protein] reductase I: BST91_06965. Alternatively: Hexadecanoyl-[acp] + NADP+ <=> trans-Hexadec-2-enoyl-[acp] + NADPH + H+ (R04970, EC 1.3.1.10). Catalysed by enoyl-[acyl-carrier protein] reductase I: BST91_06965.

[Further reactions]
- 3-Oxopalmitoyl-CoA <=> Tetradecanoyl-CoA + Acetyl-CoA. Tetradecanoyl-CoA + Acetyl-CoA <=> CoA + 3-Oxopalmitoyl-CoA (R03991, EC 2.3.1.16). Catalysed by acetyl-CoA acyltransferase: BST91_03335.
- 3-Oxotetradecanoyl-CoA <=> Lauroyl-CoA + Acetyl-CoA. Lauroyl-CoA + Acetyl-CoA <=> CoA + 3-Oxotetradecanoyl-CoA (R03858, EC 2.3.1.16). Catalysed by acetyl-CoA acyltransferase: BST91_03335.
- 3-Oxododecanoyl-CoA <=> Decanoyl-CoA + Acetyl-CoA. Decanoyl-CoA + Acetyl-CoA <=> CoA + 3-Oxododecanoyl-CoA (R04742, EC 2.3.1.16). Catalysed by acetyl-CoA acyltransferase: BST91_03335.
- 3-Oxodecanoyl-CoA <=> Octanoyl-CoA + Acetyl-CoA. Octanoyl-CoA + Acetyl-CoA <=> CoA + 3-Oxodecanoyl-CoA (R03778, EC 2.3.1.16). Catalysed by acetyl-CoA acyltransferase: BST91_03335.
- 3-Oxooctanoyl-CoA <=> Hexanoyl-CoA + Acetyl-CoA. Hexanoyl-CoA + Acetyl-CoA <=> CoA + 3-Oxooctanoyl-CoA (R04747, EC 2.3.1.16). Catalysed by acetyl-CoA acyltransferase: BST91_03335.
- 3-Oxohexanoyl-CoA <=> Butanoyl-CoA + Acetyl-CoA. Acetyl-CoA + Butanoyl-CoA <=> CoA + 3-Oxohexanoyl-CoA (R01177, EC 2.3.1.16, 2.3.1.9). Catalysed by acetyl-CoA C-acetyltransferase: BST91_06330; acetyl-CoA acyltransferase: BST91_03335.
- Acetoacetyl-CoA <=> Acetyl-CoA. 2 Acetyl-CoA <=> CoA + Acetoacetyl-CoA (R00238, EC 2.3.1.16, 2.3.1.9). Catalysed by acetyl-CoA C-acetyltransferase: BST91_06330; acetyl-CoA acyltransferase: BST91_03335.
- Acetyl-CoA => Malonyl-CoA. ATP + Acetyl-CoA + HCO3- <=> ADP + Orthophosphate + Malonyl-CoA (R00742, EC 6.4.1.2). Catalysed by acetyl-CoA carboxylase, biotin carboxylase subunit: BST91_12015; acetyl-CoA carboxylase carboxyl transferase subunit beta: BST91_00570; acetyl-CoA carboxylase biotin carboxyl carrier protein: BST91_12010.
- Hexadecanoic acid => Palmitoyl-CoA. ATP + Hexadecanoic acid + CoA <=> AMP + Palmitoyl-CoA + Diphosphate (R01280, EC 6.2.1.3). Catalysed by long-chain-fatty-acid---CoA ligase: BST91_04795.
- Hexadecanoyl-[acp] => 3-Oxostearoyl-[acp]. Hexadecanoyl-[acp] + Malonyl-[acyl-carrier protein] <=> 3-Oxostearoyl-[acp] + Acyl-carrier protein + CO2 (R07762, EC 2.3.1.179). Catalysed by 3-oxoacyl-[acyl-carrier-protein] synthase II: BST91_12070.
- (2E)-Octadecenoyl-[acp] => Octadecanoyl-[acyl-carrier protein]. (2E)-Octadecenoyl-[acp] + NADH + H+ <=> Octadecanoyl-[acyl-carrier protein] + NAD+ (R07765, EC 1.3.1.9). Catalysed by enoyl-[acyl-carrier protein] reductase I: BST91_06965.

[Modules complete in this genome]
- beta-Oxidation, acyl-CoA synthesis (M00086)
- Fatty acid biosynthesis, elongation (M00083)
